AGORA2 Helicobacter pylori Hp M1: Vitamin B6 metabolism
Organism: Helicobacter pylori Hp M1
12 reactions and 13 genes.
Reactions are grouped by the subsystem they have in other AGORA2 strains.

1. Erythrose 4-phosphate dehydrogenase (E4PD), EC 1.2.1.72
   D-Erythrose 4-phosphate + H2O + NAD+ ⇌ 4-Phospho-D-erythronate + 2 H+ + NADH  (cytoplasm)
   Genes: 992117.3.1204.peg or 992117.3.1571.peg
   MetaNetX MNXR1822

2. Erythronate 4-phosphate (4per) dehydrogenase (PERD), EC 1.1.1.290
   4-Phospho-D-erythronate + NAD+ ⇌ H+ + NADH + 2-Oxo-3-hydroxy-4-phosphobutanoate  (cytoplasm)
   Genes: 992117.3.302_4.peg or 992117.3.848_4.peg
   MetaNetX MNXR4160

3. O-Phospho-4-hydroxy-L-threonine:2-oxoglutarate aminotransferase (OHPBAT), EC 2.6.1.52
   L-glutamate + 2-Oxo-3-hydroxy-4-phosphobutanoate ⇌ 2-Oxoglutarate + O-Phospho-4-hydroxy-L-threonine  (cytoplasm)
   Genes: 992117.3.1012.peg
   MetaNetX MNXR32039

4. 4-Hydroxy-L-threonine synthase (4HTHRS), EC 4.2.3.1
   H2O + O-Phospho-4-hydroxy-L-threonine → 4-Hydroxy-L-threonine + phosphate  (cytoplasm)
   Genes: HPHPM1_RS03835 or WP_001117362.1
   MetaNetX MNXR239

5. NAD-dependent threonine 4-phosphate dehydrogenase (PHTHRDH), EC 1.1.1.262
   NAD+ + O-Phospho-4-hydroxy-L-threonine ⇌ 2-Amino-3-oxo-4-phosphonooxybutyrate + H+ + NADH  (cytoplasm)
   Genes: 992117.3.189_6.peg
   MetaNetX MNXR85368

6. 4-hydroxythreonine-4-phosphate dehydrogenase (AMOPBHL), EC 1.1.1.262
   2-Amino-3-oxo-4-phosphonooxybutyrate + H+ → 3-Amino-2-oxopropyl phosphate + CO2  (cytoplasm)
   Genes: WP_001074969.1 or HPHPM1_RS03295
   MetaNetX MNXR85587

7. pyridoxine 5-phosphate synthase (PDX5PSYN), EC 2.6.99.2
   3-Amino-2-oxopropyl phosphate + 1-deoxy-D-xylulose 5-phosphate → 2 H2O + H+ + Pyridoxine 5-phosphate + phosphate  (cytoplasm)
   Genes: 992117.3.188.peg
   MetaNetX MNXR8716

8. 4-(phosphonooxy)threonine:NAD oxidoreductase (POTOR)
   NAD+ + O-Phospho-4-hydroxy-L-threonine ⇌ 3-Amino-2-oxopropyl phosphate + CO2 + NADH  (cytoplasm)
   Genes: HPHPM1_RS03295 or WP_001074969.1

9. Pyridoxine biosynthesis glutamine amidotransferase (PLPS), EC 2.4.2.-
   Glyceraldehyde 3-phosphate + L-glutamine + D-ribulose 5-phosphate(2-) → L-glutamate + 3 H2O + H+ + phosphate + Pyridoxal 5-phosphate  (cytoplasm)
   MetaNetX MNXR79873

10. Pyridoxamine Kinase (PYDAMK), EC 2.7.1.35
   ATP + Pyridoxamine → ADP + H+ + Pyridoxamine 5-phosphate  (cytoplasm)
   Genes: HPHPM1_RS05250 or WP_000261673.1
   Rhea 25107; KEGG R02493; MetaNetX MNXR103357

11. Pyridoxal Kinase (PYDXK), EC 2.7.1.35
   ATP + Pyridoxal → ADP + H+ + Pyridoxal 5-phosphate  (cytoplasm)
   Genes: WP_000261673.1 or HPHPM1_RS05250
   Rhea 10227; KEGG R00174; MetaNetX MNXR103361

12. Pyridoxine Kinase (PYDXNK), EC 2.7.1.35
   ATP + Pyridoxine → ADP + H+ + Pyridoxine 5-phosphate  (cytoplasm)
   Genes: HPHPM1_RS05250 or WP_000261673.1
   Rhea 25111; KEGG R01909; MetaNetX MNXR103362

Genes: HPHPM1_RS03835, WP_001117362.1, WP_001074969.1, HPHPM1_RS03295, 992117.3.1204.peg, 992117.3.1571.peg, 992117.3.1012.peg, 992117.3.188.peg, 992117.3.302_4.peg, 992117.3.848_4.peg, 992117.3.189_6.peg, HPHPM1_RS05250, WP_000261673.1